# Teichoic acid biosynthesis - Stutzerimonas stutzeri DSM 10701
KEGG pathway psj00552
Organism: Stutzerimonas stutzeri DSM 10701 (Prokaryotes > Bacteria > other Gammaproteobacteria > Stutzerimonas)
Derived from the reference map by orthology, which does not show that the pathway is active here.
Class: Metabolism > Glycan biosynthesis and metabolism

Teichoic acids (TAs) are a class of cell surface glycopolymers found in the cell wall of Gram-positive bacteria. They are anionic polymers consisting of glycerol phosphate (GroP) or ribitol phosphate (RboP) repeat units linked by phosphodiester bonds. There are two types of teichoic acids: wall teichoic acid (WTA), which is attached to peptidoglycan by a disaccharide linkage unit, and lipoteichoic acid (LTA), which is attached to the plasma membrane by the Glc-DAG anchor. The repat units of both WTA and LTA may further be modified by glycosyl residues and/or D-alanine esters, generating structural variations.

[Reactions]
- di-trans,poly-cis-Undecaprenyl diphosphate => di-trans,poly-cis-Undecaprenyl phosphate. di-trans,poly-cis-Undecaprenyl diphosphate + H2O <=> di-trans,poly-cis-Undecaprenyl phosphate + Orthophosphate (R05627, EC 3.6.1.27). Catalysed by undecaprenyl-diphosphatase: PSJM300_09050.
- UDP-N-acetyl-alpha-D-glucosamine => UDP-2-acetamido-4-dehydro-2,6-dideoxyglucose. UDP-N-acetyl-alpha-D-glucosamine <=> UDP-2-acetamido-4-dehydro-2,6-dideoxyglucose + H2O (R10266, EC 4.2.1.135). Catalysed by UDP-N-acetylglucosamine 4,6-dehydratase: PSJM300_08115.

[Compounds on the reference map, across all species]
UDP-N-acetyl-alpha-D-glucosamine; Choline; D-Alanine; CDP-choline; Phosphatidylglycerol; CDP-glycerol; Choline phosphate; 1,2-Diacyl-sn-glycerol; CDP-ribitol; di-trans,poly-cis-Undecaprenyl diphosphate; UDP-2-acetamido-4-dehydro-2,6-dideoxyglucose; di-trans,poly-cis-Undecaprenyl phosphate; N-Acetyl-beta-D-mannosaminyl-(1->4)-N-acetyl-alpha-D-glucosaminyl-diphospho-ditrans,octacis-undecaprenol; UDP-D-glucose; UDP-D-galactose; UDP-N-acetyl-D-glucosamine; UDP-N-acetyl-D-galactosamine; UDP-N-acetyl-D-mannosamine; beta-GlcNAc-P-undecaprenol; N-Acetyl-alpha-D-glucosaminyl-diphospho-ditrans,octacis-undecaprenol; 4-O-[(2R)-1-Glycerophospho]-N-acetyl-beta-D-mannosaminyl-(1->4)-N-acetyl-alpha-D-glucosaminyl-diphospho-ditrans,octacis-undecaprenol; PolyGroP-WTA; alpha-Glycosylated WTA; Und-PP-GlcNAc-ManNAc-GroP-RboP; PolyRboP-WTA; beta-Glycosylated WTA; (Ala)1 (Glc)1 (GlcNAc)1 (Gro)1 (ManNAc)1 (Rib-ol)2 (*)1 (P)3 (PP-Und)1; (GlcNAc)1 (Gro)2 (ManNAc)1 (P)2 (PP-Und)1; (GlcNAc)1 (Gro)2 (ManNAc)1 (Rib-ol)1 (*)1 (P)3 (PP-Und)1; alpha-O-GlcNAcylated WTA; (Ala)1 (GlcNAc)2 (Gro)2 (ManNAc)1 (Rib-ol)1 (*)1 (P)3 (PP-Und)1; beta-O-GlcNAcylated WTA; (Ala)1 (GlcNAc)2 (Gro)2 (ManNAc)1 (Rib-ol)1 (*)1 (P)3 (PP-Und)1; (GlcNAc)2 (Gro)2 (ManNAc)1 (Rib-ol)1 (*)1 (P)3 (PP-Und)1; (Ala)1 (GlcNAc)2 (Gro)2 (ManNAc)1 (Rib-ol)1 (*)1 (P)3 (PP-Und)1; (Ala)1 (Glc)1 (GlcNAc)1 (Gro)2 (ManNAc)1 (*)1 (P)2 (PP-Und)1; beta-Glc-DAG; Glc2-DAG; GroP-Glc2DAG; Polyglycerolphosphate lipoteichoic acid; (DAG)1 (Glc)2 (GlcNAc)1 (Gro)2 (*)1 (P)2; (Ala)1 (DAG)1 (Glc)2 (GlcNAc)1 (Gro)2 (*)1 (P)2; alpha-Glc-DAG; GalGlc-DAG; GroP-Gal-Glc-DAG; Polyglycerolphosphate lipoteichoic acid; Und-P-Gal; (DAG)1 (Gal)2 (Glc)1 (Gro)2 (*)1 (P)2; (Ala)1 (DAG)1 (Gal)2 (Glc)1 (Gro)2 (*)1 (P)2; UDP-AATGal; (FucNAc4N)1 (PP-Und)1; (FucNAc4N)1 (Glc)1 (PP-Und)1; (FucNAc4N)1 (Glc)1 (Rib-ol)1 (P)1 (PP-Und)1; (FucNAc4N)1 (GalNAc)1 (Glc)1 (Rib-ol)1 (P)1 (PP-Und)1; (FucNAc4N)1 (GalNAc)2 (Glc)1 (Rib-ol)1 (P)1 (PP-Und)1; (Cho)1 (FucNAc4N)1 (GalNAc)2 (Glc)1 (Rib-ol)1 (P)2 (PP-Und)1; (Cho)2 (FucNAc4N)1 (GalNAc)2 (Glc)1 (Rib-ol)1 (P)3 (PP-Und)1; (Cho)4 (FucNAc4N)2 (GalNAc)4 (Glc)2 (Rib-ol)2 (*)1 (P)6 (PP-Und)1; (Cho)4 (DAG)1 (FucNAc4N)2 (GalNAc)4 (Glc)3 (Rib-ol)2 (*)1 (P)6

[Related pathways]
- Glycerolipid metabolism; Terpenoid backbone biosynthesis
